cleanWorkspace (franciscozorrilla/Chalmers-iGEM2018): Fructose and mannose metabolism
Organism: an organism or community that the file does not name
18 reactions and 33 genes.

reaction | equation | compartment | EC | gene rule | PMID
HMR_4315 | D-glucitol + NAD+ <-> fructose + H+ + NADH | system | 1.1.1.14 | SORD | -
HMR_4310 | ATP + fructose -> ADP + fructose-1-phosphate | system | 2.7.1.3 | KHK | -
HMR_4318 | ATP + fructose -> ADP + fructose-3-phosphate | system | 2.7.1.- | FAM20B or FN3KRP or NOL9 or FN3K or FGGY | -
HMR_4319 | ATP + fructose -> ADP + fructose-6-phosphate | system | 2.7.1.1 | HKDC1 or HK1 or HK2 or HK3 | -
HMR_4297 | ATP + fructose-6-phosphate -> ADP + fructose-2,6-bisphosphate | system | 2.7.1.105 | PFKFB4 or PFKFB2 or PFKFB1 or PFKFB3 | -
HMR_4383 | fructose-6-phosphate <-> mannose-6-phosphate | system | 5.3.1.8 | MPI | -
HMR_4385 | mannose-6-phosphate -> mannose-1-phosphate | system | 5.4.2.8 | POLR3H or PMM1 or PMM2 | -
HMR_4320 | ATP + mannose-1-phosphate -> ADP + D-mannose-1,6-bisphosphate | system | 2.7.1.- | FAM20B or FN3KRP or NOL9 or FN3K or FGGY | -
HMR_4386 | GDP + mannose-1-phosphate -> GDP-mannose + phosphate | system | 2.7.7.22, 2.7.7.13 | GMPPA or RNF123 or GMPPB or AMIGO3 | -
HMR_4399 | GDP-mannose -> GDP-4-dehydro-6-deoxy-D-mannose + H2O | system | 4.2.1.47 | GMDS | -
HMR_4400 | GDP-4-dehydro-6-deoxy-D-mannose + H+ + NADH -> GDP-L-fucose + NAD+ | system | 1.1.1.271 | TSTA3 | -
HMR_4401 | GDP-L-fucose + PPi <-> GTP + L-fucose-1-phosphate | system | 2.7.7.30 | TNNI3K or FPGT | -
HMR_4402 | 6-deoxy-L-galactose + ATP <-> ADP + L-fucose-1-phosphate | system | 2.7.1.52 | FUK | -
HMR_4387 | GTP + mannose-1-phosphate -> GDP-mannose + PPi | system | 2.7.7.13 | GMPPA or GMPPB | -
HMR_4316 | D-glucitol + NADP+ <-> glucose + H+ + NADPH | system | 1.1.1.21 | AKR1B1 or AKR1B10 | -
HMR_4317 | ATP + D-glucitol -> ADP + sorbitol-3-phosphate | system | 2.7.1.- | FAM20B or FN3KRP or NOL9 or FN3K or FGGY | -
HMR_4356 | DHAP + glyceraldehyde -> fructose-1-phosphate | system | 4.1.2.13 | ALDOC or ALDOB or ALDOA | -
HMR_4403 | 6-deoxy-L-galactose -> L-fuculose | system | 5.3.1.25 | - | -

Genes: PFKFB4, PFKFB2, PFKFB1, PFKFB3, KHK, SORD, AKR1B1, AKR1B10, FAM20B, FN3KRP, NOL9, FN3K, FGGY, HKDC1, HK1, HK2, HK3, ALDOC, ALDOB, ALDOA, MPI, POLR3H, PMM1, PMM2, GMPPA, RNF123, GMPPB, AMIGO3, GMDS, TSTA3, TNNI3K, FPGT, FUK